Path2Models BMID000000140745: Glycolysis / Gluconeogenesis
Organism: Vibrio cholerae serotype O1 (strain MJ-1236)
38 reactions and 45 genes.
The model assigns no subsystems; reactions are grouped by the KEGG pathway of their KEGG reaction, so a group may be only a fragment of its pathway. Arrows are two-way because the pipeline did not curate directions.

1. D-fructose-1,6-bisphosphate D-glyceraldehyde-3-phosphate-lyase (glycerone-phosphate-forming) (MNXR2184_i), EC 4.1.2.13
   D-fructofuranose 1,6-bisphosphate(4-) <=> D-glyceraldehyde 3-phosphate + glycerone phosphate  (intracellular)
   Genes: VCD_001127

2. D-glyceraldehyde-3-phosphate:NAD+ oxidoreductase (phosphorylating) (MNXR2549_i), EC 1.2.1.12, 1.2.1.13, 1.2.1.59
   H(+) + NADH(2-) + 3-phosphonato-D-glyceroyl phosphate(4-) <=> D-glyceraldehyde 3-phosphate + NAD(+) + phosphate  (intracellular)
   Genes: VCD_000485 or VCD_002367 or VCD_003271

3. D-glyceraldehyde-3-phosphate aldose-ketose-isomerase (MNXR5115_i), EC 5.3.1.1
   glycerone phosphate <=> D-glyceraldehyde 3-phosphate  (intracellular)
   Genes: VCD_001697

4. D-glyceraldehyde-3-phosphate:NADP+ oxidoreductase (phosphorylating) (MNXR2550_i), EC 1.2.1.13, 1.2.1.59
   H(+) + 3-phosphonato-D-glyceroyl phosphate(4-) + NADPH <=> NADP(+) + D-glyceraldehyde 3-phosphate + phosphate  (intracellular)
   Genes: VCD_000485 or VCD_002367 or VCD_003271

5. Acetaldehyde:NADP+ oxidoreductase (MNXR658_i), EC 1.2.1.3, 1.2.1.4, 1.2.1.5
   H2O + NADP(+) + acetaldehyde <=> 2 H(+) + acetate + NADPH  (intracellular)
   Genes: VCD_002555 or VCD_003508

6. Acetaldehyde:NAD+ oxidoreductase (MNXR657_i), EC 1.17.1.4, 1.2.1.18, 1.2.1.19, 1.2.1.21, 1.2.1.22, 1.2.1.24, 1.2.1.28, 1.2.1.3, 1.2.1.31, 1.2.1.32, 1.2.1.36, 1.2.1.39, 1.2.1.41, 1.2.1.46, 1.2.1.47, 1.2.1.48, 1.2.1.5, 1.2.1.69, 1.2.1.8, 1.5.1.12
   H2O + acetaldehyde + NAD(+) <=> 2 H(+) + NADH(2-) + acetate  (intracellular)
   Genes: VCD_002555 or VCD_003508

7. Acetate:CoA ligase (AMP-forming) (MNXR453_i), EC 6.2.1.1
   diphosphate(3-) + AMP + acetyl-CoA(4-) <=> CoA + acetate + ATP  (intracellular)
   Genes: VCD_001322

8. Acetate:CoA ligase (ADP-forming) (MNXR9724_i), EC 6.2.1.13
   CoA + acetate + ATP <=> acetyl-CoA(4-) + ADP + phosphate  (intracellular)
   Genes: VCD_001322

9. acetyl-CoA:enzyme N6-(dihydrolipoyl)lysine S-acetyltransferase (MNXR15075_i), EC 2.3.1.12
   dihydrolipoylprotein + acetyl-CoA(4-) <=> CoA + [Dihydrolipoyllysine-residue acetyltransferase] S-acetyldihydrolipoyllysine  (intracellular)
   Genes: VCD_001942 or VCD_001725 or VCD_001941 or VCD_001943

10. R03270 (MNXR59470_i), EC 1.2.4.1
   H(+) + [Dihydrolipoyllysine-residue acetyltransferase] S-acetyldihydrolipoyllysine + Thiamine diphosphate <=> 2-Hydroxyethyl-ThPP + Enzyme N6-(lipoyl)lysine  (intracellular)
   Genes: VCD_001941 or VCD_001725 or VCD_001942 or VCD_001943

11. pyruvate:thiamin diphosphate acetaldehydetransferase (decarboxylating) (MNXR59103_i), EC 1.2.4.1, 2.2.1.6, 4.1.1.1
   H(+) + H(+) + pyruvate + Thiamine diphosphate <=> CO(2) + 2-Hydroxyethyl-ThPP  (intracellular)
   Genes: VCD_001941 or VCD_001498 or VCD_001499 or VCD_001873 or VCD_001874 or VCD_002786 or VCD_001725 or VCD_001942 or VCD_001943

12. ATP:oxaloacetate carboxy-lyase (transphosphorylating;phosphoenolpyruvate-forming) (MNXR4383_i), EC 4.1.1.49
   CO(2) + ADP + phosphoenolpyruvate <=> ATP + oxaloacetate  (intracellular)
   Genes: VCD_001630 or VCD_001717

13. GTP:oxaloacetate carboxy-lyase (adding GTP;phosphoenolpyruvate-forming) (MNXR55831_i), EC 4.1.1.32
   H(+) + oxaloacetate + GTP <=> CO(2) + GDP(2-) + phosphoenolpyruvate  (intracellular)
   Genes: VCD_001630 or VCD_001717

14. pyruvate:ferredoxin 2-oxidoreductase (CoA-acetylating) (MNXR56605_i), EC 1.2.7.-, 1.2.7.1
   H(+) + CO(2) + reduced ferredoxin + acetyl-CoA(4-) <=> CoA + oxidized ferredoxin + pyruvate  (intracellular)
   Genes: VCD_001725 or VCD_001941 or VCD_001942 or VCD_001943 or VCD_002496 or VCD_000798

15. ATP:pyruvate 2-O-phosphotransferase (MNXR4545_i), EC 2.7.1.40
   pyruvate + ATP <=> H(+) + ADP + phosphoenolpyruvate  (intracellular)
   Genes: VCD_000611 or VCD_001121 or VCD_002359 or VCD_003570 or VCD_000351

16. 2-phospho-D-glycerate hydro-lyase (phosphoenolpyruvate-forming) (MNXR1898_i), EC 4.2.1.11
   H2O + phosphoenolpyruvate <=> 2-phospho-D-glycerate  (intracellular)
   Genes: VCD_001907

17. 2-Phospho-D-glycerate 2,3-phosphomutase (MNXR4195_i), EC 5.4.2.1, 5.4.2.4
   3-phospho-D-glycerate <=> 2-phospho-D-glycerate  (intracellular)
   Genes: VCD_001288 or VCD_003108

18. ITP:oxaloacetate carboxy-lyase (adding ITP; phosphoenolpyruvate-forming) (MNXR57656_i), EC 4.1.1.32, 4.1.1.49
   H(+) + CO(2) + phosphoenolpyruvate + IDP <=> ITP(3-) + oxaloacetate  (intracellular)
   Genes: VCD_001630 or VCD_001717

19. (S)-Lactate:NAD+ oxidoreductase (MNXR3215_i), EC 1.1.1.27
   H(+) + NADH(2-) + pyruvate <=> (S)-lactate + NAD(+)  (intracellular)
   Genes: VCD_000354

20. ethanol:NAD+ oxidoreductase (MNXR648_i), EC 1.1.1.1, 1.1.1.6, 1.1.1.71, 1.1.1.78
   H(+) + NADH(2-) + acetaldehyde <=> ethanol + NAD(+)  (intracellular)
   Genes: VCD_002334

21. Ethanol:NADP+ oxidoreductase (MNXR649_i), EC 1.1.1.1, 1.1.1.184, 1.1.1.191, 1.1.1.2, 1.1.1.21, 1.1.1.215, 1.1.1.263, 1.1.1.265, 1.1.1.283, 1.1.1.71, 1.1.1.72, 1.1.1.79, 1.1.1.91
   H(+) + NADPH + acetaldehyde <=> ethanol + NADP(+)  (intracellular)
   Genes: VCD_002334

22. ethanol:cytochrome c oxidoreductase (MNXR59803_i), EC 1.1.2.8
   2 H(+) + 2 ferrocytochrome c + acetaldehyde <=> 2 ferricytochrome c + ethanol  (intracellular)
   Genes: VCD_002334

23. ethanol:cytochrome c oxidoreductase (MNXR61040_i), EC 1.1.2.7
   2 H(+) + 2 a reduced cytochrome cL + acetaldehyde <=> ethanol + 2 Cytochrome cL  (intracellular)
   Genes: VCD_002334

24. enzyme N6-(dihydrolipoyl)lysine:NAD+ oxidoreductase (MNXR60456_i), EC 1.8.1.4
   H(+) + NADH(2-) + Enzyme N6-(lipoyl)lysine <=> dihydrolipoylprotein + NAD(+)  (intracellular)
   Genes: VCD_001725 or VCD_001943 or VCD_002280 or VCD_002281 or VCD_001941 or VCD_001942

25. ATP:D-fructose-6-phosphate 1-phosphotransferase (MNXR39694_i), EC 2.7.1.11
   H(+) + D-fructofuranose 1,6-bisphosphate(4-) + ADP <=> ATP + beta-D-fructofuranose 6-phosphate(2-)  (intracellular)
   Genes: VCD_001679 or VCD_001680 or VCD_001818

26. D-Fructose-1,6-bisphosphate 1-phosphohydrolase (MNXR39683_i), EC 3.1.3.11
   H2O + D-fructofuranose 1,6-bisphosphate(4-) <=> beta-D-fructofuranose 6-phosphate(2-) + phosphate  (intracellular)
   Genes: VCD_001680 or VCD_001818 or VCD_001679

27. alpha-D-Glucose 6-phosphate ketol-isomerase (MNXR35757_i), EC 5.3.1.9
   beta-D-fructofuranose 6-phosphate(2-) <=> alpha-D-glucose 6-phosphate(2-)  (intracellular)
   Genes: VCD_001250

28. Protein-N(pai)-phosphohistidine:sugar N(pai)-phosphotransferase (MNXR15133_i), EC 2.7.1.69
   2 H(+) + alpha-D-glucose 6-phosphate(2-) + Protein histidine <=> D-glucopyranose + Protein N(pi)-phospho-L-histidine  (intracellular)
   Genes: VCD_002354 or VCD_003373

29. Protein-N(pai)-phosphohistidine:sugar N(pai)-phosphotransferase (MNXR15929_i), EC 2.7.1.69
   2 H(+) + arbutin 6-phosphate + Protein histidine <=> hydroquinone O-beta-D-glucopyranoside + Protein N(pi)-phospho-L-histidine  (intracellular)
   Genes: VCD_003373

30. Protein-N(pai)-phosphohistidine:sugar N(pai)-phosphotransferase (MNXR59641_i), EC 2.7.1.69
   2 H(+) + salicin-6-phosphate + Protein histidine <=> salicin + Protein N(pi)-phospho-L-histidine  (intracellular)
   Genes: VCD_003373

31. alpha-D-Glucose 1-phosphate 1,6-phosphomutase (MNXR34277_i), EC 5.4.2.10, 5.4.2.2, 5.4.2.5, 5.4.2.6, 5.4.2.8
   alpha-D-glucose 6-phosphate(2-) <=> alpha-D-glucose 1-phosphate(2-)  (intracellular)
   Genes: VCD_002272

32. alpha-D-Glucose 6-phosphate ketol-isomerase (MNXR6501_i), EC 5.1.3.15, 5.3.1.9
   alpha-D-glucose 6-phosphate(2-) <=> beta-D-glucose 6-phosphate(2-)  (intracellular)
   Genes: VCD_001250 or VCD_002366

33. D-glucose-6-phosphate aldose-ketose-isomerase (MNXR31472_i), EC 5.3.1.9
   beta-D-fructofuranose 6-phosphate(2-) <=> beta-D-glucose 6-phosphate(2-)  (intracellular)
   Genes: VCD_001250

34. Arbutin 6-phosphate glucohydrolase (MNXR15930_i), EC 3.2.1.86
   H2O + arbutin 6-phosphate <=> hydroquinone + beta-D-glucose 6-phosphate(2-)  (intracellular)
   Genes: VCD_002817 or VCD_003066

35. Salicin 6-phosphate glucohydrolase (MNXR54928_i), EC 3.2.1.86
   H2O + salicin-6-phosphate <=> salicyl alcohol + beta-D-glucose 6-phosphate(2-)  (intracellular)
   Genes: VCD_002817 or VCD_003066

36. ADP:D-fructose-6-phosphate 1-phosphotransferase (MNXR39702_i), EC 2.7.1.146
   H(+) + AMP + D-fructofuranose 1,6-bisphosphate(4-) <=> ADP + beta-D-fructofuranose 6-phosphate(2-)  (intracellular)
   Genes: VCD_001679 or VCD_001680 or VCD_001818

37. D-glucose 1-epimerase (MNXR6549_i), EC 5.1.3.3
   beta-D-glucose <=> alpha-D-glucose  (intracellular)
   Genes: VCD_002782

38. ATP:3-phospho-D-glycerate 1-phosphotransferase (MNXR4189_i), EC 2.7.2.3
   3-phosphonato-D-glyceroyl phosphate(4-) + ADP <=> 3-phospho-D-glycerate + ATP  (intracellular)
   Genes: VCD_001128

Genes: VCD_001127, VCD_002555, VCD_003508, VCD_002334, VCD_001941, VCD_001498, VCD_001499, VCD_001873, VCD_001874, VCD_002786, VCD_001725, VCD_001942, VCD_001943, VCD_000611, VCD_001121, VCD_002359, VCD_003570, VCD_000351, VCD_001907, VCD_001288, VCD_003108, VCD_000485, VCD_002367, VCD_003271, VCD_001697, VCD_001679, VCD_001680, VCD_001818, VCD_002354, VCD_003373, VCD_001250, VCD_002272, VCD_002366, VCD_002782, VCD_002280, VCD_002281, VCD_001128, VCD_002817, VCD_003066, VCD_001630, VCD_001717, VCD_001322, VCD_000354, VCD_002496, VCD_000798